Cysteine and methionine metabolism in an organism or community that the file does not name
Subsystem of Model Exported from COBRA Toolbox (Apolinario8/UC_projeto), a genome-scale metabolic model of an organism or community that the file does not name. It holds 7 reactions and 8 genes.
The model file names no subsystems; reactions are grouped by the subsystem or pathway that their identifiers have in BiGG, VMH, KEGG or MetaCyc, so a group may be only a fragment of its pathway.

- 3-Sulfinopyruvate + H2O -> HSO3 + Pyruvate in the chloroplast. 3-sulfinopyruvate hydrolase (spontaneous), chloroplast (EC 3.13.1), no gene assigned.
- O-Acetyl-L-serine + Thiosulfate -> Acetate + H+ + S-Sulfo-L-cysteine in the cytoplasm. O3-Acetyl-L-serine acetate-lyase (adding hydrogen sulfide), cytosol (EC 2.5.1.47), encoded by COBRAProtein208 [maker_Scaffold_732-augustus-gene-0.46] or COBRAProtein204 [augustus_masked_Scaffold_13-abinit-gene-0.17] or COBRAProtein205 [maker_Scaffold_1404-augustus-gene-0.24] or COBRAProtein207 [maker_Scaffold_338-augustus-gene-0.67] or COBRAProtein209 [maker_Scaffold_86-augustus-gene-0.117] or COBRAProtein206 [maker_Scaffold_1860-snap-gene-0.39].
- O-Acetyl-L-serine + Thiosulfate -> Acetate + H+ + S-Sulfo-L-cysteine in the chloroplast. O3-Acetyl-L-serine acetate-lyase (adding hydrogen sulfide), chloroplast (EC 2.5.1.47), encoded by COBRAProtein204 [augustus_masked_Scaffold_13-abinit-gene-0.17] or COBRAProtein205 [maker_Scaffold_1404-augustus-gene-0.24] or COBRAProtein207 [maker_Scaffold_338-augustus-gene-0.67] or COBRAProtein209 [maker_Scaffold_86-augustus-gene-0.117] or COBRAProtein206 [maker_Scaffold_1860-snap-gene-0.39].
- O-Acetyl-L-serine + Thiosulfate -> Acetate + H+ + S-Sulfo-L-cysteine in the mitochondrion. O3-Acetyl-L-serine acetate-lyase (adding hydrogen sulfide), mitochondria (EC 2.5.1.47), encoded by COBRAProtein204 [augustus_masked_Scaffold_13-abinit-gene-0.17] or COBRAProtein205 [maker_Scaffold_1404-augustus-gene-0.24] or COBRAProtein207 [maker_Scaffold_338-augustus-gene-0.67] or COBRAProtein209 [maker_Scaffold_86-augustus-gene-0.117].
- L-Cysteine + O-Succinyl-L-homoserine -> L-Cystathionine + H+ + Succinate in the chloroplast. O-Succinyl-L-homoserine succinate-lyase (adding cysteine) (EC 2.5.1.48), encoded by COBRAProtein206 [maker_Scaffold_1860-snap-gene-0.39].
- Hydrogen sulfide + O-Succinyl-L-homoserine -> L-Homocysteine + Succinate in the chloroplast. O-succinyl-L-homoserine succinate-lyase (adding hydrogen sulfide) (EC 2.5.1.-, 2.5.1.48), encoded by COBRAProtein206 [maker_Scaffold_1860-snap-gene-0.39] or COBRAProtein210 [genemark_Scaffold_366-abinit-gene-0.45] or COBRAProtein211 [maker_Scaffold_501-augustus-gene-0.122].
- H2O + O-Succinyl-L-homoserine -> 2-Oxobutanoate + H+ + Ammonium + Succinate in the chloroplast. O-Succinyl-L-homoserine succinate-lyase (deaminating;2-oxobutanoate-forming) (EC 2.5.1.48, 4.2.99.9, 4.3.1), encoded by COBRAProtein206 [maker_Scaffold_1860-snap-gene-0.39].

Genes: COBRAProtein208, COBRAProtein204, COBRAProtein205, COBRAProtein207, COBRAProtein209, COBRAProtein206, COBRAProtein210, COBRAProtein211